AGORA2 Enterococcus faecalis OG1X: Fructose and mannose metabolism
Organism: Enterococcus faecalis OG1X
21 reactions and 30 genes.

reaction | equation | compartment | EC | gene rule | PMID
ETLPT: ATP:erythritol 4-phosphotransferase | ATP + Erythritol ⇌ ADP + D-Erythritol 4-phosphate | cytosol | - | WP_002357138.1 or OG1X_RS13985 | -
FBP26: Fructose-2, 6-Bisphosphate 2-Phosphatase | beta-D-fructofuranose 2,6-bisphosphate(4-) + H2O → D-Fructose 6-phosphate + phosphate | cytosol | 3.1.3.46 | OG1X_RS13840 or WP_002410075.1 | -
ADP1P: ADP:D-fructose-6-phosphate 1-phosphotransferase | ADP + D-Fructose 6-phosphate ⇌ AMP + D-Fructose 1,6-bisphosphate + H+ | cytosol | - | OG1X_RS16395 or WP_002361101.1 | -
ITPF6PT: ITP:D-fructose-6-phosphate 1-phosphotransferase | D-Fructose 6-phosphate + ITP(3-) ⇌ D-Fructose 1,6-bisphosphate + H+ + IDP(3-) | cytosol | - | OG1X_RS11315 | -
M1PD: mannitol-1-phosphate 5-dehydrogenase | D-Mannitol 1-phosphate + NAD+ ⇌ D-Fructose 6-phosphate + H+ + NADH | cytosol | 1.1.1.17 | (OG1X_RS07135 or WP_002413493.1) or (OG1X_RS07135 or WP_002413493.1) | -
MAN6PI: Mannose-6-Phosphate Isomerase | D-Mannose 6-phosphate ⇌ D-Fructose 6-phosphate | cytosol | 5.3.1.8 | - | -
SBTPD: sorbitol-6-phosphate dehydrogenase | NAD+ + D-Sorbitol 6-phosphate ⇌ D-Fructose 6-phosphate + H+ + NADH | cytosol | 1.1.1.140 | (WP_002355987.1 or OG1X_RS16050) or (WP_002355987.1 or OG1X_RS16050) | -
r0191: UTP:D-Fructose-6-Phosphate 1-Phosphotransferase | D-Fructose 6-phosphate + UTP → D-Fructose 1,6-bisphosphate + H+ + UDP | cytosol | - | OG1X_RS11315 | -
FK: Fucokinase | ATP + L-fucose → ADP + L-Fucose 1-phosphate + H+ | cytosol | 2.7.1.52 | OG1X_RS11210 or OG1X_RS09995 or WP_002355534.1 or WP_002355559.1 | -
HEX4: Hexokinase (D-Mannose:ATP) | ATP + D-Mannose → ADP + H+ + D-Mannose 6-phosphate | cytosol | 2.7.1.1, 2.7.1.7 | - | -
PMANM: Phosphomannomutase | D-Mannose 1-phosphate ⇌ D-Mannose 6-phosphate | cytosol | 5.4.2.8 | OG1X_RS06045 | -
RMI: L-rhamnose isomerase | L-Rhamnose ⇌ L-Rhamnulose | cytosol | 5.3.1.14 | (WP_002358413.1 or OG1X_RS07030) or (OG1X_RS07030 or WP_002358413.1) | -
RMK: rhamnulokinase | ATP + L-Rhamnulose → ADP + H+ + L-Rhamnulose 1-phosphate | cytosol | 2.7.1.5 | WP_002381192.1 or OG1X_RS07035 | -
RMPA: Rhamnulose-1-phosphate aldolase | L-Rhamnulose 1-phosphate ⇌ Dihydroxyacetone phosphate + (S)-lactaldehyde | cytosol | 4.1.2.19 | WP_002363003.1 or OG1X_RS07025 | -
FBA2: D-Fructose 1-Phosphate D-Glyceraldehyde-3-Phosphate-Lyase | D-Fructose 1-phosphate ⇌ Dihydroxyacetone phosphate + D-Glyceraldehyde | cytosol | 4.1.2.13 | OG1X_RS05270 | -
TRIOK: Triokinase | ATP + D-Glyceraldehyde → ADP + Glyceraldehyde 3-phosphate + H+ | cytosol | 2.7.1.28 | OG1X_RS06400 or WP_002370503.1 | -
SCALDOR: salicylaldehyde:NAD+ oxidoreductase | H2O + NAD+ + Salicylaldehyde ⇌ 2 H+ + NADH + Salicylic acid, o-Hydroxybenzoic acid | cytosol | - | OG1X_RS05325 or WP_002381968.1 | -
XYLI2: xylose isomerase | D-glucose ⇌ D-Fructose | cytosol | 5.3.1.5 | WP_002357685.1 or OG1X_RS11600 | -
HEX7: Hexokinase (D-Fructose:ATP) | ATP + D-Fructose → ADP + D-Fructose 6-phosphate + H+ | cytosol | 2.7.1.1, 2.7.1.4 | - | -
KHK: Ketohexokinase | ATP + D-Fructose → ADP + D-Fructose 1-phosphate + H+ | cytosol | 2.7.1.3 | OG1X_RS15435 | -
r0612: UTP:D-Tagatose 6-phosphate 1-phosphotransferase | D-Tagatose 6-phosphate + UTP ⇌ H+ + D-Tagatose 1,6-biphosphate + UDP | cytosol | - | OG1X_RS11315 | -

Genes: OG1X_RS16395, WP_002361101.1, WP_002357138.1, OG1X_RS13985, OG1X_RS05270, OG1X_RS13840, WP_002410075.1, OG1X_RS11210, OG1X_RS09995, WP_002355534.1, WP_002355559.1, OG1X_RS11315, OG1X_RS15435, OG1X_RS07135, WP_002413493.1, OG1X_RS06045, WP_002358413.1, OG1X_RS07030, WP_002381192.1, OG1X_RS07035, WP_002363003.1, OG1X_RS07025, WP_002355987.1, OG1X_RS16050, OG1X_RS05325, WP_002381968.1, OG1X_RS06400, WP_002370503.1, WP_002357685.1, OG1X_RS11600